# Tyrosine Biosynthesis (PW327376)

Organism: Rhizobium leguminosarum bv. viciae 3841
Category: Metabolic
Propagated by homology from PW000806

## Summary
Tyrosine is one of the amino acid used in protein synthesis. The tyrosine biosynthesis pathways is connected with the chorismate biosynthesis pathway. Chorismate biosynthesis produce the chorismate, which can further be converted to prephenate by T-protein. Combined with cofactor, NAD, prephenate has been further converted to 4-Hydroxyphenylpyruvic acid by T-protein with generated NADH and carbon dioxide. Tyrosine aminotransferase catalyzes 4-Hydroxyphenylpyruvic acid to tyrosine, and also converts glutamic acid to oxoglutaric acid. Tyrosine will be further catalyzed into various molecules such as 2-iminoacetate, p-Cresol, 5'Deoxyadenosine and L-Methionine; or it will be exported from cell via the lysine exporter.